One subsystem of bin78.mdl (vicru93/Community-scale-metabolic-modelling-in-AD), a genome-scale metabolic model of an organism or community that the file does not name: 9 reactions and 10 genes.
The model file names no subsystems; reactions are grouped by the subsystem or pathway that their identifiers have in BiGG, VMH, KEGG or MetaCyc, so a group may be only a fragment of its pathway.

reaction | equation | compartment | EC | gene rule | PMID
5,10-methylenetetrahydrofolate:NADP+ oxidoreductase | NADP + 5-10-Methylenetetrahydrofolate <-> NADPH + 5-10-Methenyltetrahydrofolate | cytosol | 1.5.1.5 | bin78.fa_assembly.RAST.CDS.911 | -
5,10-Methenyltetrahydrofolate 5-hydrolase(decyclizing) | H2O + 5-10-Methenyltetrahydrofolate <-> H+ + 10-Formyltetrahydrofolate | cytosol | 3.5.4.9 | bin78.fa_assembly.RAST.CDS.911 | -
5-Formiminotetrahydrofolate ammonia-lyase (cyclizing) | NH3 + 5-10-Methenyltetrahydrofolate -> 2 H+ + 5-Formiminotetrahydrofolate | cytosol | 4.3.1.4 | bin78.fa_assembly.RAST.CDS.9 | -
rxn03005 | 2 H+ + Tetrahydrofolate + N-Formyl-GAR <-> H2O + 5-10-Methenyltetrahydrofolate + GAR | cytosol | 2.1.2.2 | bin78.fa_assembly.RAST.CDS.598_mRNA and bin78.fa_assembly.RAST.CDS.598 | -
S-Aminomethyldihydrolipoylprotein:(6S)-tetrahydrofolate aminomethyltransferase (ammonia-forming) | H2O + 5-10-Methenyltetrahydrofolate <-> H+ + 5-Formyltetrahydrofolate | cytosol | 2.1.2.10 | bin78.fa_assembly.RAST.CDS.1256_mRNA and bin78.fa_assembly.RAST.CDS.1256 | -
Formate:tetrahydrofolate ligase (ADP-forming) | ATP + Formate + Tetrahydrofolate -> ADP + Phosphate + 10-Formyltetrahydrofolate | cytosol | 6.3.4.3 | bin78.fa_assembly.RAST.CDS.1698_mRNA and bin78.fa_assembly.RAST.CDS.1698 | -
5,6,7,8-Tetrahydrofolate:NADP+ oxidoreductase | NADP + Tetrahydrofolate <-> NADPH + H+ + Dihydrofolate | cytosol | 1.5.1.3 | bin78.fa_assembly.RAST.CDS.293_mRNA and bin78.fa_assembly.RAST.CDS.293 | -
Dihydrofolate:NADP+ oxidoreductase | NADP + Dihydrofolate <-> NADPH + H+ + Folate | cytosol | 1.5.1.3 | bin78.fa_assembly.RAST.CDS.293_mRNA and bin78.fa_assembly.RAST.CDS.293 | -
5-methyltetrahydrofolate:NADP+ oxidoreductase | NADPH + H+ + 5-10-Methylenetetrahydrofolate -> NADP + 5-Methyltetrahydrofolate | cytosol | 1.5.1.20 | - | -

Genes: bin78.fa_assembly.RAST.CDS.911, bin78.fa_assembly.RAST.CDS.9, bin78.fa_assembly.RAST.CDS.1698_mRNA, bin78.fa_assembly.RAST.CDS.1698, bin78.fa_assembly.RAST.CDS.598_mRNA, bin78.fa_assembly.RAST.CDS.598, bin78.fa_assembly.RAST.CDS.1256_mRNA, bin78.fa_assembly.RAST.CDS.1256, bin78.fa_assembly.RAST.CDS.293_mRNA, bin78.fa_assembly.RAST.CDS.293

Subsystem: One carbon pool by folate